# De Novo Triacylglycerol Biosynthesis TG(a-25:0/8:0/a-13:0) (SMP0039096, PW040000)

Organism: Homo sapiens
Category: Metabolic

## Reactions
1. NADH + Dihydroxyacetone phosphate + Hydrogen Ion => NAD + Glycerol 3-phosphate; enzyme: Glycerol-3-phosphate dehydrogenase [NAD(+)], cytoplasmic (GPD1)
2. Anteisopentacosanoyl-CoA + Glycerol 3-phosphate => Coenzyme A + LPA(a-25:0/0:0); enzyme: Glycerol-3-phosphate acyltransferase 1, mitochondrial (GPAM)
3. LPA(a-25:0/0:0) + Octanoyl-CoA => Coenzyme A + PA(a-25:0/8:0); enzyme: 1-acyl-sn-glycerol-3-phosphate acyltransferase alpha (AGPAT1)
4. Water + PA(a-25:0/8:0) => Phosphate + DG(a-25:0/8:0/0:0); enzyme: Phosphatidate phosphatase LPIN1 (LPIN1)
5. Anteisotridecanoyl-CoA + DG(a-25:0/8:0/0:0) => Coenzyme A + TG(a-25:0/8:0/a-13:0); enzyme: Diacylglycerol O-acyltransferase 1 (DGAT1)

## Linked pathways
Glycolysis via Dihydroxyacetone phosphate

## Proteins
Glycerol-3-phosphate acyltransferase 1, mitochondrial (GPAM, Q9HCL2); Glycerol-3-phosphate dehydrogenase [NAD(+)], cytoplasmic (GPD1, P21695); 1-acyl-sn-glycerol-3-phosphate acyltransferase alpha (AGPAT1, Q99943); Diacylglycerol O-acyltransferase 1 (DGAT1, O75907); Phosphatidate phosphatase LPIN1 (LPIN1, Q14693)

## Metabolites
Anteisopentacosanoyl-CoA; Anteisotridecanoyl-CoA; Coenzyme A; DG(a-25:0/8:0/0:0); Dihydroxyacetone phosphate; Glycerol 3-phosphate; Hydrogen Ion; LPA(a-25:0/0:0); NAD; NADH; Octanoyl-CoA; PA(a-25:0/8:0); Phosphate; TG(a-25:0/8:0/a-13:0); Water

## Summary
A triglyceride (TG, triacylglycerol, TAG, or triacylglyceride) is an ester derived from glycerol and three fatty acids. Triglycerides are the main constituents of body fat in humans and other animals, as well as vegetable fat. They are also present in the blood to enable the bidirectional transference of adipose fat and blood glucose from the liver, and are a major component of human skin oils. (Wikipedia) De novo biosynthesis of triglycerides is also known as the phosphatidic acid pathway, and it is mainly associated with the liver and adipose tissue. All membrane-localized enzymes are coloured dark green in the image. First, dihydroxyacetone phosphate (or glycerone phosphate) from glycolysis is used by the cytosolic enzyme glycerol-3-phosphate dehydrogenase [NAD(+)] to synthesize sn-glycerol 3-phosphate. Second, the mitochondrial outer membrane enzyme glycerol-3-phosphate acyltransferase esterifies an acyl-group to the sn-1 position of sn-glycerol 3-phosphate to form 1-acyl-sn-glycerol 3-phosphate (lysophosphatidic acid or LPA). The next three steps are localized to the endoplasmic reticulum membrane. The enzyme 1-acyl-sn-glycerol-3-phosphate acyltransferase converts LPA into phosphatidic acid (1,2-diacyl-sn-glycerol 3-phosphate) by esterifying an acyl-group to the sn-2 position of the glycerol backbone. Next, magnesium-dependent phosphatidate phosphatase catalyzes the conversion of phosphatidic acid into diacylglycerol. Last, the enzyme diacylglycerol O-acyltransferase synthesizes triacylglycerol from diacylglycerol and a fatty acyl-CoA.

## References
PMID 18238778, PMID 21873652, PMID 16214399, PMID 8944226, PMID 24549054, PMID 7772607, PMID 14702039, PMID 17974005